Riboflavin metabolism in Abyssicoccus albus
Subsystem of 1817405.5 (emmamglass/ProbioticsAndWomensHealth), a genome-scale metabolic model of Abyssicoccus albus. It holds 10 reactions and 12 genes.
The model file names no subsystems; reactions are grouped by the subsystem or pathway that their identifiers have in BiGG, VMH, KEGG or MetaCyc, so a group may be only a fragment of its pathway.
The model names genes by KEGG entries, such as sbac:BVH56_07410. These are probably homologs, not this organism's own genes.

1. 5-Amino-6-(5-Phosphoribitylamino)Uracil:Nadp+ 1'-Oxidoreductase, EC 1.1.1.193
   5-Amino-6--5-phosphoribitylaminouracil + NADP <-> NADPH + H+ + 5-Amino-6--5-phosphoribosylaminouracil  (cytosol)
   Genes: sbac:BVH56_07410

2. 3,4-Dihydroxy-2-butanone 4-phosphate synthase, EC 4.1.99.12
   D-Ribulose5-phosphate -> Formate + H+ + 3-4-dihydroxy-2-butanone4-phosphate  (cytosol)
   Genes: sbac:BVH56_07420

3. 5-amino-6-(D-ribitylamino)uracil butanedionetransferase, EC 2.5.1.78
   4--1-D-Ribitylamino-5-aminouracil + 3-4-dihydroxy-2-butanone4-phosphate -> 6-7-Dimethyl-8--1-D-ribityllumazine + 2 H2O + Phosphate + H+  (cytosol)
   Genes: sbac:BVH56_07425

4. 6,7-Dimethyl-8-(1-D-ribityl)lumazine:6,7-dimethyl-8-(1-D-ribityl), EC 2.5.1.9
   H+ + 2 6-7-Dimethyl-8--1-D-ribityllumazine -> Riboflavin + 4--1-D-Ribitylamino-5-aminouracil  (cytosol)
   Genes: sbac:BVH56_07415

5. ATP:riboflavin 5'-phosphotransferase, EC 2.7.1.26
   Riboflavin + ATP <-> FMN + ADP  (cytosol)
   Genes: sbac:BVH56_04875 or sbr:SY1_23010 or clo:HMPREF0868_0253

6. ATP:FMN adenylyltransferase, EC 2.7.7.2
   ATP + FMN -> FAD + PPi  (cytosol)
   Genes: sbac:BVH56_04875 or sbr:SY1_23010 or clo:HMPREF0868_0253

7. Fmn Hydrolase, EC 3.1.3.-, 3.1.3.102, 3.1.3.2
   H2O + FMN -> Phosphate + H+ + Riboflavin  (cytosol)
   Genes: erm:EYR00_04730

8. GTP 7,8-8,9-dihydrolase (diphosphate-forming), EC 3.5.4.25
   3 H2O + GTP -> PPi + Formate + 3 H+ + 2,5-Diamino-6-(5'-phosphoribosylamino)-4-pyrimidineone  (cytosol)
   Genes: sbac:BVH56_07420 or arn:CGK93_10245

9. 2,5-Diamino-6-hydroxy-4-(5-phosphoribosylamino)-pyrimidine 2-aminohydrolase, EC 3.5.4.26
   2,5-Diamino-6-(5'-phosphoribosylamino)-4-pyrimidineone + H2O + H+ -> 5-Amino-6--5-phosphoribosylaminouracil + NH3  (cytosol)
   Genes: sbac:BVH56_07410

10. 5-amino-6-(5-phosphoribitylamino)uracil phosphatase, EC 3.1.3.-, 3.1.3.104
   H2O + 5-Amino-6--5-phosphoribitylaminouracil -> Phosphate + 4--1-D-Ribitylamino-5-aminouracil  (cytosol)
   Genes: pnp:IJ22_02920 or ptl:AOT13_15145 or erm:EYR00_04730 or sbac:BVH56_06520